1302.83 (emmamglass/PATHGENN): Glycerophospholipid metabolism
Organism: Streptococcus gordonii
12 reactions and 10 genes.
The model file names no subsystems; reactions are grouped by the subsystem or pathway that their identifiers have in BiGG, VMH, KEGG or MetaCyc, so a group may be only a fragment of its pathway.
Identifiers like sgo:SGO_1853 are KEGG genes, often of other species, which seem to stand in for this genome's matching genes.

reaction | equation | compartment | EC | gene rule | PMID
rxn06043_c: CTP:phosphatidate cytidyltransferase | CTP + 1,2-diacyl-sn-glycerol 3-phosphate <=> CDP-diacylglycerol + PPi | cytosol | 2.7.7.41 | sgo:SGO_1853 | -
rxn06045_c: CDPdiacylglycerol:sn-glycerol-3-phosphate 3-phosphatidyltransferase | Glycerol-3-phosphate + CDP-diacylglycerol <=> CMP + H+ + Phosphatidylglycerophosphate | cytosol | 2.7.8.5 | hru:Halru_2656 or sgo:SGO_0014 | -
rxn06080_c: Phosphatidylglycerophosphate phosphohydrolase | Phosphatidylglycerophosphate + H2O <=> Phosphatidylglycerol + Phosphate | cytosol | 3.1.3.27 | spg:SpyM3_1587 | -
rxn07267_c: cardiolipin synthase | 2 Phosphatidylglycerol <=> Cardiolipin + Glycerol | cytosol | 2.7.8.- | sgo:SGO_2037 | -
rxn25970_c: CDP-2,3-di-O-geranylgeranyl-sn-glycerol synthase | 2,3-Bis-O-(geranylgeranyl)glycerol 1-phosphate + CTP <=> CDP-2,3-bis-O-(geranylgeranyl)-sn-glycerol + PPi | cytosol | 2.7.7.67 | ssa:SSA_1011 | -
rxn06090_c: Phsophatidyl-L-serine carboxy-lyase | ps_BS + H+ <=> Phosphatidylethanolamine + CO2 | cytosol | 4.1.1.65 | sgo:SGO_0938 | -
rxn29959_c: Glycerophosphodiester phosphodiesterase (Glycerophosphoethanolamine) | Glycerophosphoethanolamine + H2O => Aminoethanol + H+ + Glycerol-3-phosphate | cytosol | 3.1.4.2, 3.1.4.46 | sgo:SGO_0231 | -
rxn35164_c: Glycerol-3-Phosphate Oxidase | O2 + Glycerol-3-phosphate => H2O2 + Glycerone-phosphate | cytosol | 1.1.3.21 | ssa:SSA_1827 | -
rxn37873_c: 1.1.1.8-RXN | NAD + Glycerol-3-phosphate <=> NADH + H+ + Glycerone-phosphate | cytosol | 1.1.1.8, 1.1.1.94 | sgo:SGO_0164 | -
rxn31786_c: Glycerol-3-Phosphate Dehydrogenase (Nad(P)+)-(Nadp) | NADP + Glycerol-3-phosphate <=> NADPH + H+ + Glycerone-phosphate | cytosol | 1.1.1.94 | sgo:SGO_0164 | -
rxn00621_c: CTP:sn-glycerol-3-phosphate cytidylyltransferase | CTP + Glycerol-3-phosphate => PPi + CDPglycerol | cytosol | 2.7.7.39 | - | -
rxn33398_c: Sn-Glycero-3-Phosphocholine Glycerophosphohydrolase | Glycerophosphocholine + H2O => Choline + H+ + Glycerol-3-phosphate | cytosol | 3.1.4.2, 3.1.4.46 | sgo:SGO_0231 | -